De Novo Triacylglycerol Biosynthesis TG(i-21:0/a-13:0/a-15:0) (SMP0041099, PW042003)

Organism: Homo sapiens
Category: Metabolic

Description
A triglyceride (TG, triacylglycerol, TAG, or triacylglyceride) is an ester derived from glycerol and three fatty acids. Triglycerides are the main constituents of body fat in humans and other animals, as well as vegetable fat. They are also present in the blood to enable the bidirectional transference of adipose fat and blood glucose from the liver, and are a major component of human skin oils. (Wikipedia) De novo biosynthesis of triglycerides is also known as the phosphatidic acid pathway, and it is mainly associated with the liver and adipose tissue. All membrane-localized enzymes are coloured dark green in the image. First, dihydroxyacetone phosphate (or glycerone phosphate) from glycolysis is used by the cytosolic enzyme glycerol-3-phosphate dehydrogenase [NAD(+)] to synthesize sn-glycerol 3-phosphate. Second, the mitochondrial outer membrane enzyme glycerol-3-phosphate acyltransferase esterifies an acyl-group to the sn-1 position of sn-glycerol 3-phosphate to form 1-acyl-sn-glycerol 3-phosphate (lysophosphatidic acid or LPA). The next three steps are localized to the endoplasmic reticulum membrane. The enzyme 1-acyl-sn-glycerol-3-phosphate acyltransferase converts LPA into phosphatidic acid (1,2-diacyl-sn-glycerol 3-phosphate) by esterifying an acyl-group to the sn-2 position of the glycerol backbone. Next, magnesium-dependent phosphatidate phosphatase catalyzes the conversion of phosphatidic acid into diacylglycerol. Last, the enzyme diacylglycerol O-acyltransferase synthesizes triacylglycerol from diacylglycerol and a fatty acyl-CoA.

Reactions and transport
1. NADH + Dihydroxyacetone phosphate + Hydrogen Ion => NAD + Glycerol 3-phosphate; catalysed by Glycerol-3-phosphate dehydrogenase [NAD(+)], cytoplasmic (GPD1)
2. Isoheneicosanoyl-CoA + Glycerol 3-phosphate => Coenzyme A + LPA(i-21:0/0:0); catalysed by Glycerol-3-phosphate acyltransferase 1, mitochondrial (GPAM)
3. Anteisotridecanoyl-CoA + LPA(i-21:0/0:0) => Coenzyme A + PA(i-21:0/a-13:0); catalysed by 1-acyl-sn-glycerol-3-phosphate acyltransferase alpha (AGPAT1)
4. Water + PA(i-21:0/a-13:0) => DG(i-21:0/a-13:0/0:0) + Phosphate; catalysed by Phosphatidate phosphatase LPIN1 (LPIN1)
5. DG(i-21:0/a-13:0/0:0) + Anteisopentadecanoyl-CoA => Coenzyme A + TG(i-21:0/a-13:0/a-15:0); catalysed by Diacylglycerol O-acyltransferase 1 (DGAT1)

Linked pathways
Glycolysis via Dihydroxyacetone phosphate

Proteins
Glycerol-3-phosphate acyltransferase 1, mitochondrial (GPAM, Q9HCL2); Glycerol-3-phosphate dehydrogenase [NAD(+)], cytoplasmic (GPD1, P21695); 1-acyl-sn-glycerol-3-phosphate acyltransferase alpha (AGPAT1, Q99943); Diacylglycerol O-acyltransferase 1 (DGAT1, O75907); Phosphatidate phosphatase LPIN1 (LPIN1, Q14693)

Metabolites
Anteisopentadecanoyl-CoA; Anteisotridecanoyl-CoA; Coenzyme A; DG(i-21:0/a-13:0/0:0); Dihydroxyacetone phosphate; Glycerol 3-phosphate; Hydrogen Ion; Isoheneicosanoyl-CoA; LPA(i-21:0/0:0); NAD; NADH; PA(i-21:0/a-13:0); Phosphate; TG(i-21:0/a-13:0/a-15:0); Water

References
PMID 18238778, PMID 21873652, PMID 16214399, PMID 8944226, PMID 24549054, PMID 7772607, PMID 14702039, PMID 17974005